One subsystem of 1163739.3 (emmamglass/PATHGENN), a genome-scale metabolic model of Helicobacter pylori Shi417: 17 reactions and 14 genes.
The model file names no subsystems; reactions are grouped by the subsystem or pathway that their identifiers have in BiGG, VMH, KEGG or MetaCyc, so a group may be only a fragment of its pathway.
Identifiers like hhr:HPSH417_05490 are KEGG genes, often of other species, which seem to stand in for this genome's matching genes.

1. 1-pyrroline-5-carboxylate reductase, EC 1.5.1.2
   L-Proline + NADP <=> 1-Pyrroline-5-carboxylate + NADPH + 2 H+  (cytosol)
   Genes: hhr:HPSH417_05490

2. 1-pyrroline-5-carboxylate reductase, EC 1.5.1.2
   NAD + L-Proline <=> NADH + 2 H+ + 1-Pyrroline-5-carboxylate  (cytosol)
   Genes: hhr:HPSH417_05490

3. HPROa, EC 1.5.1.2
   NAD + trans-4-Hydroxy-L-proline <=> NADH + 3-Hydroxy-L-1-pyrroline-5-carboxylate + 2 H+  (cytosol)
   Genes: hhr:HPSH417_05490

4. L-hydroxyproline dehydrogenase (NADP), EC 1.5.1.2
   NADP + trans-4-Hydroxy-L-proline <=> NADPH + 2 H+ + 3-Hydroxy-L-1-pyrroline-5-carboxylate  (cytosol)
   Genes: hhr:HPSH417_05490

5. ARGINASE-RXN, EC 3.5.3.1
   L-Arginine + H2O <=> Ornithine + Urea  (cytosol)
   Genes: hhr:HPSH417_07680

6. carboxyspermidine carboxy-lyase (spermidine-forming), EC 4.1.1.-, 4.1.1.96
   (2S)-2-amino-5-[(3-aminopropyl)amino]pentanoate + H+ => CO2 + Spermidine  (cytosol)
   Genes: hhr:HPSH417_00090

7. carboxynorspermidine carboxy-lyase (norspermidine-forming), EC 4.1.1.-, 4.1.1.96
   (2S)-2-amino-4-[(3-aminopropyl)amino]butanoate + H+ => Bis(3-aminopropyl)amine + CO2  (cytosol)
   Genes: hhr:HPSH417_00090

8. ARGDC, EC 4.1.1.19
   L-Arginine + H+ <=> CO2 + Agmatine  (cytosol)
   Genes: hps:HPSH_05300

9. AGMATINE-DEIMINASE-RXN, EC 3.5.3.12
   Agmatine + H2O => NH3 + N-Carbamoylputrescine  (cytosol)
   Genes: hhr:HPSH417_00215

10. N-Carbamoylputrescine amidohydrolase, EC 3.5.1.53
   N-Carbamoylputrescine + H2O + 2 H+ => CO2 + NH3 + Putrescine  (cytosol)
   Genes: hhr:HPSH417_03660

11. 4-Guanidinobutanamide amidohydrolase, EC 3.5.1.4
   4-Guanidinobutanamide + H2O => 4-Guanidinobutanoate + NH3  (cytosol)
   Genes: hhp:HPSH112_01770 or vei:Veis_0353

12. Proline Racemase, EC 5.1.1.4
   L-Proline => D-Proline  (cytosol)
   Genes: hdi:HDIA_0807

13. Creatinine iminohydrolase, EC 3.5.4.1, 3.5.4.21
   Creatinine + H2O + H+ <=> N-Methylhydantoin + NH3  (cytosol)
   Genes: loki:Lokiarch_40350

14. N-Methylimidazolidine-2,4-dione amidohydrolase (ATP-hydrolysing), EC 3.5.2.14
   ATP + N-Methylhydantoin + 2 H2O => ADP + N-Carbamoylsarcosine + Phosphate + 2 H+  (cytosol)
   Genes: hps:HPSH_03375 or bts:Btus_1120

15. L-erythro-4-Hydroxyglutamate:2-oxoglutarate aminotransferase, EC 2.6.1.1, 2.6.1.23
   (2S,4R)-2-amino-4-hydroxypentanedioate + 2-Oxoglutarate <=> (2R)-2-hydroxy-4-oxopentanedioate + L-Glutamate  (cytosol)
   Genes: hhr:HPSH417_03240

16. L-Glutamate 5-semialdehyde:NAD+ oxidoreductase, EC 1.2.1.88, 1.5.1.12
   L-Glutamate5-semialdehyde + H2O + NAD <=> NADH + L-Glutamate + 2 H+  (cytosol)
   Genes: hhr:HPSH417_00245

17. L-erythro-4-Hydroxyglutamate:NAD+ oxidoreductase, EC 1.5.1.12, 1.5.99.8
   4-Hydroxy-L-glutamate + NADH + 2 H+ <=> L-4-Hydroxyglutamatesemialdehyde + H2O + NAD  (cytosol)
   Genes: hhr:HPSH417_00245

Subsystem: Arginine and proline metabolism